De Novo Triacylglycerol Biosynthesis TG(i-22:0/10:0/19:0) (PW150424)

Organism: Mus musculus
Category: Metabolic
Propagated by homology from PW042491

Summary
A triglyceride (TG, triacylglycerol, TAG, or triacylglyceride) is an ester derived from glycerol and three fatty acids. Triglycerides are the main constituents of body fat in humans and other animals, as well as vegetable fat. They are also present in the blood to enable the bidirectional transference of adipose fat and blood glucose from the liver, and are a major component of human skin oils. (Wikipedia) De novo biosynthesis of triglycerides is also known as the phosphatidic acid pathway, and it is mainly associated with the liver and adipose tissue. All membrane-localized enzymes are coloured dark green in the image. First, dihydroxyacetone phosphate (or glycerone phosphate) from glycolysis is used by the cytosolic enzyme glycerol-3-phosphate dehydrogenase [NAD(+)] to synthesize sn-glycerol 3-phosphate. Second, the mitochondrial outer membrane enzyme glycerol-3-phosphate acyltransferase esterifies an acyl-group to the sn-1 position of sn-glycerol 3-phosphate to form 1-acyl-sn-glycerol 3-phosphate (lysophosphatidic acid or LPA). The next three steps are localized to the endoplasmic reticulum membrane. The enzyme 1-acyl-sn-glycerol-3-phosphate acyltransferase converts LPA into phosphatidic acid (1,2-diacyl-sn-glycerol 3-phosphate) by esterifying an acyl-group to the sn-2 position of the glycerol backbone. Next, magnesium-dependent phosphatidate phosphatase catalyzes the conversion of phosphatidic acid into diacylglycerol. Last, the enzyme diacylglycerol O-acyltransferase synthesizes triacylglycerol from diacylglycerol and a fatty acyl-CoA.

Reactions among these elements
1. Dihydroxyacetone phosphate + NADH => Glycerol 3-phosphate + NAD; catalysed by Glycerol-3-phosphate dehydrogenase [NAD(+)], cytoplasmic (Gpd1)
2. Isodocosanoyl-CoA + Glycerol 3-phosphate => Coenzyme A + LysoPA(i-22:0/0:0); catalysed by Glycerol-3-phosphate acyltransferase (Gpam)
3. LysoPA(i-22:0/0:0) + Decanoyl-CoA => Coenzyme A + PA(i-22:0/10:0); catalysed by 1-Acyl-sn-glycerol-3-phosphate acyltransferase
4. PA(i-22:0/10:0) + Water => DG(i-22:0/10:0/0:0) + Phosphate; catalysed by Phosphatidate phosphatase
5. DG(i-22:0/10:0/0:0) + Nonadecanoyl-CoA => TG(i-22:0/10:0/19:0) + Coenzyme A; catalysed by Diacylglycerol O-acyltransferase

Proteins
Glycerol-3-phosphate dehydrogenase [NAD(+)], cytoplasmic (Gpd1, P13707)

Metabolites
Coenzyme A; Decanoyl-CoA; DG(i-22:0/10:0/0:0); Dihydroxyacetone phosphate; Glycerol 3-phosphate; Hydrogen Ion; Isodocosanoyl-CoA; LysoPA(i-22:0/0:0); NAD; NADH; Nonadecanoyl-CoA; PA(i-22:0/10:0); Phosphate; TG(i-22:0/10:0/19:0); Water